AGORA2 Bifidobacterium longum subsp longum KACC 91563, a genome-scale metabolic model of Bifidobacterium longum subsp longum KACC 91563: subsystems with one or two reactions

Butanoate metabolism
- 2-Oxoglutarate + H+ + NADH <-> 2-hydroxyglutarate + NAD+ in the cytosol. 2-hydroxyglutarate dehydrogenase (EC 1.1.99.2), encoded by BLNIAS_RS00830.
- Acetoacetyl-CoA + H+ + NADPH -> (S)-3-hydroxybutanoyl-CoA(4-) + NADP+ in the cytosol. acetoacetyl-CoA reductase reversible, encoded by WP_050388399.1 or WP_050388399.1.

Zeatin biosynthesis
- ATP + Dimethylallyl diphosphate + H+ <-> Isopentenyladenosine-5-triphosphate + Diphosphate in the cytosol. 2-Isopentenyl-diphosphate:ATP delta2-isopentenyltransferase, encoded by BLNIAS_RS01560 or WP_014485377.1.
- ADP + Dimethylallyl diphosphate + H+ <-> Isopnetenyladenosine-5-diphosphate + Diphosphate in the cytosol. 2-Isopentenyl-diphosphate:ADP delta2-isopentenyltransferase, encoded by BLNIAS_RS01560 or WP_014485377.1.

Toluene degradation
- (Hydroxymethylphenyl)succinyl-CoA + NAD+ <-> Benzoylsuccinyl-CoA + H+ + NADH in the cytosol. (3S)-3-Hydroxyacyl-CoA:NAD+ oxidoreductase, encoded by WP_012471763.1 or BLNIAS_RS02685.
- 4-Methylmuconolactone <-> 3-Methylmuconolactone in the cytosol. 4-Carboxymethyl-4-methylbut-2-en-1,4-olide methylmutase, encoded by WP_010081100.1.

Aminobenzoate degradation
- anthranilate + ATP <-> N-Adenylylanthranilate + Diphosphate in the cytosol. ATP:anthranilate N-adenylyltransferase, encoded by BLNIAS_RS08475 or WP_007058100.1.

Biotin metabolism
- Holocarboxylase (biotin covalent bound to Lys residue of apoC) + ATP + Bicarbonate -> ADP + Carboxybiotin-carboxyl-carrier protein + H+ + phosphate in the cytosol. biotin-carboxyl-carrier-protein:carbon-dioxide ligase (ADP-forming), encoded by (BLNIAS_RS00620 and unknown gene and BLNIAS_RS00620 and unknown gene) or WP_007051237.1.

Atrazine degradation
- Biuret + H2O <-> Allophanate + Ammonium in the cytosol. biuret amidohydrolase, encoded by BLNIAS_RS01645 or WP_029679328.1 or BLNIAS_RS04335 or BLNIAS_RS07190.
- Biuret + H2O + H+ <-> CO2 + Ammonium + Urea in the cytosol. Biuret amidohydrolase, encoded by BLNIAS_RS01645 or WP_029679328.1 or BLNIAS_RS04335 or BLNIAS_RS07190.

Steroid metabolism
- 25(S)-trihydroxycoprostanoyl-CoA + NAD+ <-> 3a,7a-Dihydroxy-5b-24-oxocholestanoyl-CoA + H+ + NADH in the cytosol. 3alpha,7alpha,24-trihydroxy-5beta-cholestanoyl-CoA oxidoreductase (NAD), encoded by WP_012471763.1 or BLNIAS_RS02685.

Diphthamide synthesis
- ATP + Ammonium + Peptide diphthine <-> ADP + H+ + Peptide diphthamide + phosphate in the cytosol. Diphthine:ammonia ligase (ADP-forming), encoded by WP_007052049.1.

Ascorbate and aldarate metabolism
- 2,5-diketo-D-gluconate + H+ + NADPH -> 2-Dehydro-L-gulonate + NADP+ in the cytosol. 2,5-diketo-D-gluconate reductase (EC 1.1.1.346), encoded by WP_007057836.1.
- D-Galactarate -> 5-Dehydro-4-deoxy-D-glucarate + H2O in the cytosol. galactarate dehydratase (EC 4.2.1.42), encoded by BLNIAS_RS00315 or WP_041473763.1.

Squalene and cholesterol synthesis
- Farnesyl diphosphate <-> alpha-Farnesene + Diphosphate in the cytosol. (2E,6E)-farnesyl-diphosphate diphosphate-lyase(alpha-farnesene-forming), encoded by BLNIAS_RS05520 or WP_007052139.1.

Nucleotide sugar metabolism
- dTTP + D-Glucose 1-phosphate + H+ -> dTDP-glucose(2-) + Diphosphate in the cytosol. Glucose-1-Phosphate Thymidylyltransferase (EC 2.7.7.24), encoded by BLNIAS_RS07450.
- dTDP-glucose(2-) -> dTDP-4-dehydro-6-deoxy-alpha-D-glucose(2-) + H2O in the cytosol. DTDPglucose 4, 6-Dehydratase (EC 4.2.1.46), encoded by WP_041473763.1 or BLNIAS_RS00315.

Heparan sulfate degradation
- H2O + Lactulose -> D-Fructose + D-Galactose in the cytosol. B-galactosidase (Lactulose), encoded by 1035817.4.1213_12.peg or 1035817.4.1413_16.peg or 1035817.4.1520_16.peg.

Lipopolysaccharide biosynthesis
- phosphate + Sucrose <-> D-Fructose + D-Glucose 1-phosphate in the cytosol. Glucosyltransferase IV, reversible (EC 2.4.1.-), encoded by BLNIAS_RS08980 or WP_014485951.1.
- CTP + 3-Deoxy-D-manno-2-octulosonate -> CMP-3-deoxy-D-manno-octulosonate + Diphosphate in the cytosol. 3-deoxy-manno-octulosonate cytidylyltransferase (EC 2.7.7.38), encoded by WP_007052757.1 or BLNIAS_RS04360.

tRNA Charging
- L-Glutamyl-tRNA(Glu) + H+ + NADPH -> L-Glutamate 1-semialdehyde + NADP+ + tRNA (Glu) in the cytosol. glutamyl-tRNA reductase (EC 1.2.1.70), no gene assigned.
- ATP + L-glutamate + tRNA (Glu) -> AMP + L-Glutamyl-tRNA(Glu) + Diphosphate in the cytosol. Glutamyl-tRNA synthetase (EC 6.1.1.17), encoded by BLNIAS_RS08630.

Geraniol degradation
- H2O + NAD+ + trans-Citral <-> Geranic acid + 2 H+ + NADH in the cytosol. geranial:NAD+ oxidoreductase, encoded by BLNIAS_RS08760 or WP_007051614.1.
- 3-Hydroxy-5-methylhex-4-enoyl-CoA + NAD+ <-> 5-Methyl-3-oxo-4-hexenoyl-CoA + H+ + NADH in the cytosol. 3-hydroxy-5-methylhex-4-enoyl-CoA:NAD+ oxidoreductase, encoded by WP_012471763.1 or BLNIAS_RS02685.

Tetrahydrobiopterin metabolism
- GTP + H2O -> 7,8-dihydroneopterin 3-triphosphate(4-) + Formate + H+ in the cytosol. GTP Cyclohydrolase I (EC 3.5.4.16), encoded by 1035817.4.311_1.peg.

Glycosphingolipid metabolism
- gibberellin A1(1-) + H2O -> GA2 + D-Galactose in the cytosol. Beta-Galactosidase (EC 3.2.1.23), encoded by BLNIAS_RS07100 or BLNIAS_RS06110 or WP_014485807.1 or WP_014485870.1 or BLNIAS_RS07645 or WP_007052022.1 or BLNIAS_RS02160.

Bile acid synthesis
- 3a,7a-Dihydroxy-5b-24-oxocholestanoyl-CoA + CoA -> chenodeoxycholoyl coenzyme a + Propanoyl-CoA in the cytosol. Propanoyl Coenzyme A C-Acyltransferase cytosolic, encoded by BLNIAS_RS01705 or BLNIAS_RS01785.
- NAD+ + 5beta-cholestane-3alpha,7alpha,26-triol <-> H+ + NADH + 3alpha,7alpha-dihydroxy-5beta-cholestan-26-al in the cytosol. Alcohol Dehydrogenase Bile Acid Biosynthesis, encoded by WP_012472149.1 or WP_007052607.1 or BLNIAS_RS00900 or WP_007053640.1.

Selenoamino acid metabolism
- H2O + selenomethionine <-> 2-Oxobutanoate + Methaneselenol + Ammonium in the cytosol. Cystathionine Gamma-Lyase (EC 4.4.1.1), encoded by 1035817.4.548.peg.
- Selenohomocysteine + L-serine -> H2O + Selenocystathionine in the cytosol. Selanocystathionine Beta-Synthase (EC 4.2.1.22), encoded by WP_007056441.1 or BLNIAS_RS07040.

Histone phosphorylation
- Protein serine <-> [Protein]-D-serine in the cytosol. [Protein]-L-serine epimerase, encoded by BLNIAS_RS02830 or WP_007053283.1.
- ATP + Protein histidine -> ADP + H+ + Protein N-pros-phosphohistidine in the cytosol. ATP:protein-L-histidine N(pi)-phosphotransferase, encoded by WP_007052028.1 or BLNIAS_RS06075.

Limonene and pinene degradation
- cis-2-Methyl-5-isopropylhexa-2,5-dienal + H2O + NAD+ <-> cis-2-Methyl-5-isopropylhexa-2,5-dienoic acid + 2 H+ + NADH in the cytosol. cis-2-Methyl-5-isopropylhexa-2,5-dienal dehydrogenase, encoded by WP_007051614.1 or BLNIAS_RS08760.
- H2O + NAD+ + trans-2-Methyl-5-isopropylhexa-2,5-dienal <-> 2 H+ + NADH + trans-2-Methyl-5-isopropylhexa-2,5-dienoic acid in the cytosol. trans-2-Methyl-5-isopropylhexa-2,5-dienal dehydrogenase, encoded by BLNIAS_RS08760 or WP_007051614.1.

Primary amine metabolism
- H2O + N-Methyl-2-oxoglutaramate <-> 2-Oxoglutarate + methylammonium in the cytosol. N-Methyl-2-oxoglutaramate methylamidohydrolase, encoded by WP_007052353.1.

O-glycan degradation
- GT1b + H2O -> N-acetylneuraminate + GD1b in the cytosol. Sialidase, Cytosol (Neu2), encoded by BLNIAS_RS09640 or BLNIAS_RS09670 or WP_014485758.1 or WP_041473693.1 or BLNIAS_RS09665 or BLNIAS_RS02105 or BLNIAS_RS02295.

Cyanoamino acid metabolism
- (Z)-Phenylacetaldehyde oxime <-> Benzyl cyanide + H2O in the cytosol. (Z)-phenylacetaldehyde-oxime hydro-lyase, encoded by BLNIAS_RS06995 or WP_007051260.1.

Oxidative phosphorylation
- H2O + Diphosphate -> H+ + 2 phosphate in the cytosol. Inorganic Diphosphatase (EC 3.6.1.1), encoded by WP_007054759.1 or BLNIAS_RS08240.

Lipoate metabolism
- ATP + Lipoate <-> lipoyl-AMP(1-) + Diphosphate in the cytosol. RE1944 (EC 2.3.1.65), encoded by BLNIAS_RS07360.

Taurine and hypotaurine metabolism
- L-arginine + Taurine <-> Ornithine + Taurocyamine in the cytosol. L-arginine:taurine amidinotransferase, encoded by WP_013582766.1 or BLNIAS_RS04520.

ROS detoxification
- Hydrogen peroxide + Reduced thioredoxin -> 2 H2O + Oxidized thioredoxin in the cytosol. hydrogen peroxide reductase (thioredoxin) (EC 1.11.1.7), encoded by BLNIAS_RS07400 or WP_041473743.1.

Others
- ATP + Dephospho-CoA + H+ <-> Adenine + 2-(5-triphosphoribosyl)-3-dephospho-CoA in the cytosol. triphosphoribosyl-dephospho-CoA synthase, encoded by WP_007053093.1 or BLNIAS_RS00385.
- H2O + Peptide-L-methionine + Oxidized thioredoxin <-> Peptide-L-methionine (R)-S-oxide + Reduced thioredoxin in the cytosol. Peptide-methionine thioredoxin-disulfide S-oxidoreductase, encoded by BLNIAS_RS09140 or WP_014485965.1.